One subsystem of blankName (SysBioChalmers/Yarrowia_Multifactor), a genome-scale metabolic model of Yarrowia lipolytica CLIB122: 127 reactions and 16 genes.

reaction | equation | compartment | EC | gene rule | PMID
acetyl-CoA C-acyltransferase (palmitoyl-CoA) | 3-oxooctadecanoyl-CoA [peroxisome] + CoA [peroxisome] + 0.808164 prot_Q05493 [cytoplasm] → acetyl-CoA [peroxisome] + palmitoyl-CoA [peroxisome] | several | - | YALI0E18568g | -
acyl-CoA oxidase (hexadecanoyl-CoA) | palmitoyl-CoA [peroxisome] + oxygen [peroxisome] + 0.277813 prot_O74936 [cytoplasm] → hydrogen peroxide [peroxisome] + hexadec-2-enoyl-CoA [peroxisome] | several | - | YALI0D24750g | -
acyl-CoA oxidase (decanoyl-CoA) | decanoyl-CoA [peroxisome] + oxygen [peroxisome] + 1.16639 prot_O74936 [cytoplasm] → hydrogen peroxide [peroxisome] + trans-dec-2-enoyl-CoA [peroxisome] | several | - | YALI0D24750g | -
acyl-CoA oxidase (dodecanoyl-CoA) | lauroyl-CoA [peroxisome] + oxygen [peroxisome] + 1.19967 prot_O74936 [cytoplasm] → hydrogen peroxide [peroxisome] + trans-dodec-2-enoyl-CoA [peroxisome] | several | - | YALI0D24750g | -
acyl-CoA oxidase (hexacosanoyl-CoA) | oxygen [peroxisome] + hexacosanoyl-CoA [peroxisome] + 1.37745 prot_O74936 [cytoplasm] → hydrogen peroxide [peroxisome] + trans-hexacos-2-enoyl-CoA [peroxisome] | several | - | YALI0D24750g | -
acyl-CoA oxidase (tetradecanoyl-CoA) | myristoyl-CoA [peroxisome] + oxygen [peroxisome] + 1.23056 prot_O74936 [cytoplasm] → hydrogen peroxide [peroxisome] + trans-tetradec-2-enoyl-CoA [peroxisome] | several | - | YALI0D24750g | -
fatty-acyl-CoA synthase (n-C16:0CoA) | 21 H+_p+1 + 7 malonyl-CoA + 14 NADPH + acetyl-CoA + 6.42353 prot_P34229 + 5.59487 prot_Q6CE16 → palmitoyl-CoA + 7 H2O + 14 NADP(+) + 7 CoA + 7 CO2 | cytoplasm | - | YALI0B15059g and YALI0B19382g | -
fatty-acyl-CoA synthase (n-C18:0CoA) | 24 H+_p+1 + 8 malonyl-CoA + 16 NADPH + acetyl-CoA + 6.42353 prot_P34229 + 5.59487 prot_Q6CE16 → stearoyl-CoA + 8 H2O + 16 NADP(+) + 8 CoA + 8 CO2 | cytoplasm | - | YALI0B15059g and YALI0B19382g | -
fatty-acid--CoA ligase (dodecanoate), ER membrane | ATP [endoplasmic reticulum membrane] + laurate [endoplasmic reticulum membrane] + CoA [endoplasmic reticulum membrane] + 0.824184 prot_Q6C8Q3 [cytoplasm] → lauroyl-CoA [endoplasmic reticulum membrane] + AMP [endoplasmic reticulum membrane] + diphosphate [endoplasmic reticulum membrane] | several | - | YALI0D17864g | -
fatty-acid--CoA ligase (tetradecanoate), ER membrane | ATP [endoplasmic reticulum membrane] + myristate [endoplasmic reticulum membrane] + CoA [endoplasmic reticulum membrane] + 0.824184 prot_Q6C8Q3 [cytoplasm] → myristoyl-CoA [endoplasmic reticulum membrane] + AMP [endoplasmic reticulum membrane] + diphosphate [endoplasmic reticulum membrane] | several | - | YALI0D17864g | -
fatty-acid--CoA ligase (hexadecanoate), ER membrane | ATP [endoplasmic reticulum membrane] + palmitate [endoplasmic reticulum membrane] + CoA [endoplasmic reticulum membrane] + 0.824184 prot_Q6C8Q3 [cytoplasm] → palmitoyl-CoA [endoplasmic reticulum membrane] + AMP [endoplasmic reticulum membrane] + diphosphate [endoplasmic reticulum membrane] | several | - | YALI0D17864g | -
fatty-acid--CoA ligase (hexadecenoate), ER membrane | ATP [endoplasmic reticulum membrane] + palmitoleate [endoplasmic reticulum membrane] + CoA [endoplasmic reticulum membrane] + 0.824184 prot_Q6C8Q3 [cytoplasm] → AMP [endoplasmic reticulum membrane] + palmitoleoyl-CoA [endoplasmic reticulum membrane] + diphosphate [endoplasmic reticulum membrane] | several | - | YALI0D17864g | -
fatty-acid--CoA ligase (octadecanoate), ER membrane | ATP [endoplasmic reticulum membrane] + stearate [endoplasmic reticulum membrane] + CoA [endoplasmic reticulum membrane] + 0.824184 prot_Q6C8Q3 [cytoplasm] → stearoyl-CoA [endoplasmic reticulum membrane] + AMP [endoplasmic reticulum membrane] + diphosphate [endoplasmic reticulum membrane] | several | - | YALI0D17864g | -
fatty-acid--CoA ligase (octadecenoate), ER membrane | ATP [endoplasmic reticulum membrane] + oleate [endoplasmic reticulum membrane] + CoA [endoplasmic reticulum membrane] + 0.824184 prot_Q6C8Q3 [cytoplasm] → AMP [endoplasmic reticulum membrane] + oleoyl-CoA [endoplasmic reticulum membrane] + diphosphate [endoplasmic reticulum membrane] | several | - | YALI0D17864g | -
fatty-acid--CoA ligase (dodecanoate), lipid particle | ATP [lipid particle] + laurate [lipid particle] + CoA [lipid particle] + 0.824184 prot_Q6C8Q3 [cytoplasm] → AMP [lipid particle] + lauroyl-CoA [lipid particle] + diphosphate [lipid particle] | several | - | YALI0D17864g | -
fatty-acid--CoA ligase (tetradecanoate), lipid particle | ATP [lipid particle] + myristate [lipid particle] + CoA [lipid particle] + 0.824184 prot_Q6C8Q3 [cytoplasm] → AMP [lipid particle] + myristoyl-CoA [lipid particle] + diphosphate [lipid particle] | several | - | YALI0D17864g | -
fatty-acid--CoA ligase (hexadecanoate), lipid particle | ATP [lipid particle] + palmitate [lipid particle] + CoA [lipid particle] + 0.824184 prot_Q6C8Q3 [cytoplasm] → AMP [lipid particle] + palmitoyl-CoA [lipid particle] + diphosphate [lipid particle] | several | - | YALI0D17864g | -
fatty-acid--CoA ligase (hexadecenoate), lipid particle | ATP [lipid particle] + palmitoleate [lipid particle] + CoA [lipid particle] + 0.824184 prot_Q6C8Q3 [cytoplasm] → AMP [lipid particle] + palmitoleoyl-CoA [lipid particle] + diphosphate [lipid particle] | several | - | YALI0D17864g | -
fatty-acid--CoA ligase (octadecanoate), lipid particle | ATP [lipid particle] + stearate [lipid particle] + CoA [lipid particle] + 0.824184 prot_Q6C8Q3 [cytoplasm] → AMP [lipid particle] + stearoyl-CoA [lipid particle] + diphosphate [lipid particle] | several | - | YALI0D17864g | -
fatty-acid--CoA ligase (octadecenoate), lipid particle | ATP [lipid particle] + oleate [lipid particle] + CoA [lipid particle] + 0.824184 prot_Q6C8Q3 [cytoplasm] → AMP [lipid particle] + oleoyl-CoA [lipid particle] + diphosphate [lipid particle] | several | - | YALI0D17864g | -
fatty-acid--CoA ligase (hexadecenoate), peroxisome | palmitoleate [peroxisome] + CoA [peroxisome] + ATP [peroxisome] + 15.7304 prot_Q6C5Q8 [cytoplasm] → palmitoleoyl-CoA [peroxisome] + AMP [peroxisome] + diphosphate [peroxisome] | several | - | YALI0E16016g | -
acyl-CoA oxidase (palmitoleoyl-CoA) | palmitoleoyl-CoA [peroxisome] + oxygen [peroxisome] + 2.32789 prot_O74935 [cytoplasm] → trans-2,cis-9-hexadecadienoyl-CoA [peroxisome] + hydrogen peroxide [peroxisome] | several | - | YALI0F10857g | -
2-enoyl-CoA hydratase (3-hydroxy-cis-hexadec-9-enoyl-CoA) | trans-2,cis-9-hexadecadienoyl-CoA [peroxisome] + H2O [peroxisome] + 0.375386 prot_F2Z6I5 [cytoplasm] → (R)-3-hydroxy-cis-hexadec-9-enoyl-CoA [peroxisome] | several | - | YALI0E15378g | -
3-hydroxyacyl-CoA dehydrogenase (3-oxo-cis-hexadec-9-enoyl-CoA) | NAD [peroxisome] + (R)-3-hydroxy-cis-hexadec-9-enoyl-CoA [peroxisome] + 0.375386 prot_F2Z6I5 [cytoplasm] → H+_p+1 [peroxisome] + NADH [peroxisome] + 3-oxo-cis-hexadec-9-enoyl-CoA [peroxisome] | several | - | YALI0E15378g | -
3-hydroxyacyl-CoA dehydrogenase (3-oxohexacosanoyl-CoA) (reversible) | H+_p+1 [peroxisome] + NADH [peroxisome] + 3-oxohexacosanoyl-CoA [peroxisome] + 1.8636 prot_F2Z6I5 [cytoplasm] → NAD [peroxisome] + (R)-3-hydroxyhexacosanoyl-CoA [peroxisome] | several | - | YALI0E15378g | -
3-hydroxyacyl-CoA dehydrogenase (3-oxohexacosanoyl-CoA) | NAD [peroxisome] + (R)-3-hydroxyhexacosanoyl-CoA [peroxisome] + 2.56365 prot_F2Z6I5 [cytoplasm] → H+_p+1 [peroxisome] + NADH [peroxisome] + 3-oxohexacosanoyl-CoA [peroxisome] | several | - | YALI0E15378g | -
2,4-dienoyl-CoA reductase (trans-2,trans-4-dodecadienoyl-CoA) | H+_p+1 [peroxisome] + trans-2,trans-4-dodecadienoyl-CoA [peroxisome] + NADPH [peroxisome] + 0.222468 prot_Q6CD80 [cytoplasm] → trans-dodec-3-enoyl-CoA [peroxisome] + NADP(+) [peroxisome] | several | - | YALI0C03003g | -
delta3,delta2-enoyl-CoA isomerase (trans-dodec-3-enoyl-CoA) | trans-dodec-3-enoyl-CoA [peroxisome] + 0.00182455 prot_Q6CF43 [cytoplasm] → trans-dodec-2-enoyl-CoA [peroxisome] | several | - | YALI0B10406g | -
2,4-dienoyl-CoA reductase (trans-2,trans-4-dodecadienoyl-CoA) | H+_p+1 [peroxisome] + trans-2,trans-4-dodecadienoyl-CoA [peroxisome] + NADPH [peroxisome] + 0.221501 prot_Q6CAL6 [cytoplasm] → trans-dodec-3-enoyl-CoA [peroxisome] + NADP(+) [peroxisome] | several | - | YALI0D01694g | -
2,4-dienoyl-CoA reductase (trans-2,trans-4-dodecadienoyl-CoA) | H+_p+1 [peroxisome] + trans-2,trans-4-dodecadienoyl-CoA [peroxisome] + NADPH [peroxisome] + 0.219026 prot_Q6C5X5 [cytoplasm] → trans-dodec-3-enoyl-CoA [peroxisome] + NADP(+) [peroxisome] | several | - | YALI0E14322g | -
2,4-dienoyl-CoA reductase (trans-2,trans-4-tetradecadienoyl-CoA) | H+_p+1 [peroxisome] + trans-2,trans-4-tetradecadienoyl-CoA [peroxisome] + NADPH [peroxisome] + 0.222468 prot_Q6CD80 [cytoplasm] → trans-tetradec-3-enoyl-CoA [peroxisome] + NADP(+) [peroxisome] | several | - | YALI0C03003g | -
delta3,delta2-enoyl-CoA isomerase (trans-tetradec-3-enoyl-CoA) | trans-tetradec-3-enoyl-CoA [peroxisome] + 0.00182455 prot_Q6CF43 [cytoplasm] → trans-tetradec-2-enoyl-CoA [peroxisome] | several | - | YALI0B10406g | -
2,4-dienoyl-CoA reductase (trans-2,trans-4-tetradecadienoyl-CoA) | H+_p+1 [peroxisome] + trans-2,trans-4-tetradecadienoyl-CoA [peroxisome] + NADPH [peroxisome] + 0.221501 prot_Q6CAL6 [cytoplasm] → trans-tetradec-3-enoyl-CoA [peroxisome] + NADP(+) [peroxisome] | several | - | YALI0D01694g | -
2,4-dienoyl-CoA reductase (trans-2,trans-4-tetradecadienoyl-CoA) | H+_p+1 [peroxisome] + trans-2,trans-4-tetradecadienoyl-CoA [peroxisome] + NADPH [peroxisome] + 0.219026 prot_Q6C5X5 [cytoplasm] → trans-tetradec-3-enoyl-CoA [peroxisome] + NADP(+) [peroxisome] | several | - | YALI0E14322g | -
acetyl-CoA C-acyltransferase (tetracosanoyl-CoA) | CoA [peroxisome] + 3-oxohexacosanoyl-CoA [peroxisome] + 1.86259 prot_Q05493 [cytoplasm] → acetyl-CoA [peroxisome] + tetracosanoyl-CoA [peroxisome] | several | - | YALI0E18568g | -
acyl-CoA oxidase (tetracosanoyl-CoA) | tetracosanoyl-CoA [peroxisome] + oxygen [peroxisome] + 2.40768 prot_O74935 [cytoplasm] → trans-tetracos-2-enoyl-CoA [peroxisome] + hydrogen peroxide [peroxisome] | several | - | YALI0F10857g | -
2-enoyl-CoA hydratase (3-hydroxytetracosanoyl-CoA) | trans-tetracos-2-enoyl-CoA [peroxisome] + H2O [peroxisome] + 0.375386 prot_F2Z6I5 [cytoplasm] → (R)-3-hydroxytetracosanoyl-CoA [peroxisome] | several | - | YALI0E15378g | -
3-hydroxyacyl-CoA dehydrogenase (3-oxotetracosanoyl-CoA) | NAD [peroxisome] + (R)-3-hydroxytetracosanoyl-CoA [peroxisome] + 2.52688 prot_F2Z6I5 [cytoplasm] → H+_p+1 [peroxisome] + NADH [peroxisome] + 3-oxotetracosanoyl-CoA [peroxisome] | several | - | YALI0E15378g | -
acetyl-CoA C-acyltransferase (docosanoyl-CoA) | 3-oxotetracosanoyl-CoA [peroxisome] + CoA [peroxisome] + 1.86259 prot_Q05493 [cytoplasm] → docosanoyl-CoA [peroxisome] + acetyl-CoA [peroxisome] | several | - | YALI0E18568g | -
acyl-CoA oxidase (docosanoyl-CoA) | docosanoyl-CoA [peroxisome] + oxygen [peroxisome] + 2.37506 prot_O74935 [cytoplasm] → trans-docos-2-enoyl-CoA [peroxisome] + hydrogen peroxide [peroxisome] | several | - | YALI0F10857g | -
2-enoyl-CoA hydratase (3-hydroxydocosanoyl-CoA) | trans-docos-2-enoyl-CoA [peroxisome] + H2O [peroxisome] + 2.85969 prot_F2Z6I5 [cytoplasm] → (R)-3-hydroxydocosanoyl-CoA [peroxisome] | several | - | YALI0E15378g | -
3-hydroxyacyl-CoA dehydrogenase (3-oxodocosanoyl-CoA) | NAD [peroxisome] + (R)-3-hydroxydocosanoyl-CoA [peroxisome] + 2.48774 prot_F2Z6I5 [cytoplasm] → H+_p+1 [peroxisome] + NADH [peroxisome] + 3-oxodocosanoyl-CoA [peroxisome] | several | - | YALI0E15378g | -
acetyl-CoA C-acyltransferase (icosanoyl-CoA) | 3-oxodocosanoyl-CoA [peroxisome] + CoA [peroxisome] + 1.86259 prot_Q05493 [cytoplasm] → icosanoyl-CoA [peroxisome] + acetyl-CoA [peroxisome] | several | - | YALI0E18568g | -
acyl-CoA oxidase (icosanoyl-CoA) | icosanoyl-CoA [peroxisome] + oxygen [peroxisome] + 2.3417 prot_O74935 [cytoplasm] → trans-icos-2-enoyl-CoA [peroxisome] + hydrogen peroxide [peroxisome] | several | - | YALI0F10857g | -
2-enoyl-CoA hydratase (3-hydroxyicosanoyl-CoA) | trans-icos-2-enoyl-CoA [peroxisome] + H2O [peroxisome] + 0.375386 prot_F2Z6I5 [cytoplasm] → (R)-3-hydroxyicosanoyl-CoA [peroxisome] | several | - | YALI0E15378g | -
3-hydroxyacyl-CoA dehydrogenase (3-oxoicosanoyl-CoA) | NAD [peroxisome] + (R)-3-hydroxyicosanoyl-CoA [peroxisome] + 2.44604 prot_F2Z6I5 [cytoplasm] → H+_p+1 [peroxisome] + NADH [peroxisome] + 3-oxoicosanoyl-CoA [peroxisome] | several | - | YALI0E15378g | -
acetyl-CoA C-acyltransferase (stearoyl-CoA) | 3-oxoicosanoyl-CoA [peroxisome] + CoA [peroxisome] + 1.86259 prot_Q05493 [cytoplasm] → acetyl-CoA [peroxisome] + stearoyl-CoA [peroxisome] | several | - | YALI0E18568g | -
acyl-CoA oxidase (octadecanoyl-CoA) | oxygen [peroxisome] + stearoyl-CoA [peroxisome] + 1.28613 prot_O74936 [cytoplasm] → hydrogen peroxide [peroxisome] + trans-octadec-2-enoyl-CoA [peroxisome] | several | - | YALI0D24750g | -
2-enoyl-CoA hydratase (3-hydroxyicosanoyl-CoA) | trans-icos-2-enoyl-CoA [peroxisome] + H2O [peroxisome] + 0.0586375 prot_Q6C203 [cytoplasm] → (R)-3-hydroxyicosanoyl-CoA [peroxisome] | several | - | YALI0F11935g | -
acyl-CoA oxidase (icosanoyl-CoA) | icosanoyl-CoA + oxygen → trans-icos-2-enoyl-CoA + hydrogen peroxide | peroxisome | - | YALI0D27654g | -
acyl-CoA oxidase (icosanoyl-CoA) | icosanoyl-CoA [peroxisome] + oxygen [peroxisome] + 2.40291 prot_F2Z630 [cytoplasm] → trans-icos-2-enoyl-CoA [peroxisome] + hydrogen peroxide [peroxisome] | several | - | YALI0C23859g | -
2-enoyl-CoA hydratase (3-hydroxydocosanoyl-CoA) | trans-docos-2-enoyl-CoA [peroxisome] + H2O [peroxisome] + 6.48121 prot_Q6C203 [cytoplasm] → (R)-3-hydroxydocosanoyl-CoA [peroxisome] | several | - | YALI0F11935g | -
acyl-CoA oxidase (docosanoyl-CoA) | docosanoyl-CoA + oxygen → trans-docos-2-enoyl-CoA + hydrogen peroxide | peroxisome | - | YALI0D27654g | -
acyl-CoA oxidase (docosanoyl-CoA) | docosanoyl-CoA [peroxisome] + oxygen [peroxisome] + 2.42403 prot_F2Z630 [cytoplasm] → trans-docos-2-enoyl-CoA [peroxisome] + hydrogen peroxide [peroxisome] | several | - | YALI0C23859g | -
2-enoyl-CoA hydratase (3-hydroxytetracosanoyl-CoA) | trans-tetracos-2-enoyl-CoA [peroxisome] + H2O [peroxisome] + 0.0586375 prot_Q6C203 [cytoplasm] → (R)-3-hydroxytetracosanoyl-CoA [peroxisome] | several | - | YALI0F11935g | -
acyl-CoA oxidase (tetracosanoyl-CoA) | tetracosanoyl-CoA + oxygen → trans-tetracos-2-enoyl-CoA + hydrogen peroxide | peroxisome | - | YALI0D27654g | -
acyl-CoA oxidase (tetracosanoyl-CoA) | tetracosanoyl-CoA [peroxisome] + oxygen [peroxisome] + 2.45445 prot_F2Z630 [cytoplasm] → trans-tetracos-2-enoyl-CoA [peroxisome] + hydrogen peroxide [peroxisome] | several | - | YALI0C23859g | -
acetyl-CoA C-acyltransferase (cis-tetradec-7-enoyl-CoA) | 3-oxo-cis-hexadec-9-enoyl-CoA [peroxisome] + CoA [peroxisome] + 1.86259 prot_Q05493 [cytoplasm] → cis-tetradec-7-enoyl-CoA [peroxisome] + acetyl-CoA [peroxisome] | several | - | YALI0E18568g | -
acyl-CoA oxidase (cis-tetradec-7-enoyl-CoA) | cis-tetradec-7-enoyl-CoA [peroxisome] + oxygen [peroxisome] + 2.54466 prot_O74935 [cytoplasm] → trans-2,cis-7-tetradecadienoyl-CoA [peroxisome] + hydrogen peroxide [peroxisome] | several | - | YALI0F10857g | -
2-enoyl-CoA hydratase (3-hydroxy-cis-tetradec-7-enoyl-CoA) | trans-2,cis-7-tetradecadienoyl-CoA [peroxisome] + H2O [peroxisome] + 0.375386 prot_F2Z6I5 [cytoplasm] → (R)-3-hydroxy-cis-tetradec-7-enoyl-CoA [peroxisome] | several | - | YALI0E15378g | -
3-hydroxyacyl-CoA dehydrogenase (3-oxo-cis-tetradec-7-enoyl-CoA) | NAD [peroxisome] + (R)-3-hydroxy-cis-tetradec-7-enoyl-CoA [peroxisome] + 0.375386 prot_F2Z6I5 [cytoplasm] → H+_p+1 [peroxisome] + NADH [peroxisome] + 3-oxo-cis-tetradec-7-enoyl-CoA [peroxisome] | several | - | YALI0E15378g | -
acetyl-CoA C-acyltransferase (cis-dodec-5-enoyl-CoA) | 3-oxo-cis-tetradec-7-enoyl-CoA [peroxisome] + CoA [peroxisome] + 1.86259 prot_Q05493 [cytoplasm] → cis-dodec-5-enoyl-CoA [peroxisome] + acetyl-CoA [peroxisome] | several | - | YALI0E18568g | -
acyl-CoA oxidase (cis-dodec-5-enoyl-CoA) | cis-dodec-5-enoyl-CoA [peroxisome] + oxygen [peroxisome] + 2.54466 prot_O74935 [cytoplasm] → trans-2,cis-5-dodecadienoyl-CoA [peroxisome] + hydrogen peroxide [peroxisome] | several | - | YALI0F10857g | -
2-enoyl-CoA hydratase (3-hydroxy-cis-dodec-5-enoyl-CoA) | trans-2,cis-5-dodecadienoyl-CoA [peroxisome] + H2O [peroxisome] + 0.375386 prot_F2Z6I5 [cytoplasm] → (R)-3-hydroxy-cis-dodec-5-enoyl-CoA [peroxisome] | several | - | YALI0E15378g | -
3-hydroxyacyl-CoA dehydrogenase (3-oxo-cis-dodec-5-enoyl-CoA) | NAD [peroxisome] + (R)-3-hydroxy-cis-dodec-5-enoyl-CoA [peroxisome] + 0.375386 prot_F2Z6I5 [cytoplasm] → H+_p+1 [peroxisome] + NADH [peroxisome] + 3-oxo-cis-dodec-5-enoyl-CoA [peroxisome] | several | - | YALI0E15378g | -
acetyl-CoA C-acyltransferase (cis-dec-3-enoyl-CoA) | 3-oxo-cis-dodec-5-enoyl-CoA [peroxisome] + CoA [peroxisome] + 1.86259 prot_Q05493 [cytoplasm] → cis-dec-3-enoyl-CoA [peroxisome] + acetyl-CoA [peroxisome] | several | - | YALI0E18568g | -
delta3,delta2-enoyl-CoA isomerase (cis-dec-3-enoyl-CoA) | cis-dec-3-enoyl-CoA [peroxisome] + 0.00182455 prot_Q6CF43 [cytoplasm] → trans-dec-2-enoyl-CoA [peroxisome] | several | - | YALI0B10406g | -
delta3,delta2-enoyl-CoA isomerase (trans-2,cis-5-dodecadienoyl-CoA) | trans-2,cis-5-dodecadienoyl-CoA [peroxisome] + 0.00182455 prot_Q6CF43 [cytoplasm] → trans-3,cis-5-dodecadienoyl-CoA [peroxisome] | several | - | YALI0B10406g | -
delta(3,5)-delta(2,4)-dienoyl-CoA isomerase (trans-3,cis-5-dodecadienoyl-CoA) | trans-3,cis-5-dodecadienoyl-CoA [peroxisome] + 0.00182455 prot_Q6CF43 [cytoplasm] → trans-2,trans-4-dodecadienoyl-CoA [peroxisome] | several | - | YALI0B10406g | -
acyl-CoA oxidase (cis-dodec-5-enoyl-CoA) | cis-dodec-5-enoyl-CoA + oxygen → trans-2,cis-5-dodecadienoyl-CoA + hydrogen peroxide | peroxisome | - | YALI0D27654g | -
acyl-CoA oxidase (cis-dodec-5-enoyl-CoA) | cis-dodec-5-enoyl-CoA [peroxisome] + oxygen [peroxisome] + 2.53363 prot_F2Z630 [cytoplasm] → trans-2,cis-5-dodecadienoyl-CoA [peroxisome] + hydrogen peroxide [peroxisome] | several | - | YALI0C23859g | -
acyl-CoA oxidase (cis-tetradec-7-enoyl-CoA) | cis-tetradec-7-enoyl-CoA + oxygen → trans-2,cis-7-tetradecadienoyl-CoA + hydrogen peroxide | peroxisome | - | YALI0D27654g | -
acyl-CoA oxidase (cis-tetradec-7-enoyl-CoA) | cis-tetradec-7-enoyl-CoA [peroxisome] + oxygen [peroxisome] + 2.53363 prot_F2Z630 [cytoplasm] → trans-2,cis-7-tetradecadienoyl-CoA [peroxisome] + hydrogen peroxide [peroxisome] | several | - | YALI0C23859g | -
acyl-CoA oxidase (palmitoleoyl-CoA) | palmitoleoyl-CoA + oxygen → trans-2,cis-9-hexadecadienoyl-CoA + hydrogen peroxide | peroxisome | - | YALI0D27654g | -
acyl-CoA oxidase (palmitoleoyl-CoA) | palmitoleoyl-CoA [peroxisome] + oxygen [peroxisome] + 2.37085 prot_F2Z630 [cytoplasm] → trans-2,cis-9-hexadecadienoyl-CoA [peroxisome] + hydrogen peroxide [peroxisome] | several | - | YALI0C23859g | -
fatty-acid--CoA ligase (octadecanoate), peroxisome | CoA [peroxisome] + ATP [peroxisome] + stearate [peroxisome] + 28.6162 prot_Q6C5Q8 [cytoplasm] → stearoyl-CoA [peroxisome] + AMP [peroxisome] + diphosphate [peroxisome] | several | - | YALI0E16016g | -
fatty-acid--CoA ligase (octadecenoate), peroxisome | oleate [peroxisome] + CoA [peroxisome] + ATP [peroxisome] + 26.5543 prot_Q6C5Q8 [cytoplasm] → oleoyl-CoA [peroxisome] + AMP [peroxisome] + diphosphate [peroxisome] | several | - | YALI0E16016g | -
acyl-CoA oxidase (oleoyl-CoA) | oleoyl-CoA [peroxisome] + oxygen [peroxisome] + 2.36514 prot_O74935 [cytoplasm] → trans-2,cis-9-octadecadienoyl-CoA [peroxisome] + hydrogen peroxide [peroxisome] | several | - | YALI0F10857g | -
2-enoyl-CoA hydratase (3-hydroxy-cis-octadec-9-enoyl-CoA) | trans-2,cis-9-octadecadienoyl-CoA [peroxisome] + H2O [peroxisome] + 0.375386 prot_F2Z6I5 [cytoplasm] → (R)-3-hydroxy-cis-octadec-9-enoyl-CoA [peroxisome] | several | - | YALI0E15378g | -
3-hydroxyacyl-CoA dehydrogenase (3-oxo-cis-octadec-9-enoyl-CoA) | NAD [peroxisome] + (R)-3-hydroxy-cis-octadec-9-enoyl-CoA [peroxisome] + 0.375386 prot_F2Z6I5 [cytoplasm] → H+_p+1 [peroxisome] + NADH [peroxisome] + 3-oxo-cis-octadec-9-enoyl-CoA [peroxisome] | several | - | YALI0E15378g | -
acetyl-CoA C-acyltransferase (cis-hexadec-7-enoyl-CoA) | 3-oxo-cis-octadec-9-enoyl-CoA [peroxisome] + CoA [peroxisome] + 1.86259 prot_Q05493 [cytoplasm] → cis-hexadec-7-enoyl-CoA [peroxisome] + acetyl-CoA [peroxisome] | several | - | YALI0E18568g | -
acyl-CoA oxidase (cis-hexadec-7-enoyl-CoA) | cis-hexadec-7-enoyl-CoA [peroxisome] + oxygen [peroxisome] + 2.88902 prot_O74935 [cytoplasm] → trans-2,cis-7-hexadecadienoyl-CoA [peroxisome] + hydrogen peroxide [peroxisome] | several | - | YALI0F10857g | -
2-enoyl-CoA hydratase (3-hydroxy-cis-hexadec-7-enoyl-CoA) | trans-2,cis-7-hexadecadienoyl-CoA [peroxisome] + H2O [peroxisome] + 0.375386 prot_F2Z6I5 [cytoplasm] → (R)-3-hydroxy-cis-hexadec-7-enoyl-CoA [peroxisome] | several | - | YALI0E15378g | -
3-hydroxyacyl-CoA dehydrogenase (3-oxo-cis-hexadec-7-enoyl-CoA) | NAD [peroxisome] + (R)-3-hydroxy-cis-hexadec-7-enoyl-CoA [peroxisome] + 0.375386 prot_F2Z6I5 [cytoplasm] → H+_p+1 [peroxisome] + NADH [peroxisome] + 3-oxo-cis-hexadec-7-enoyl-CoA [peroxisome] | several | - | YALI0E15378g | -
acetyl-CoA C-acyltransferase (cis-tetradec-5-enoyl-CoA) | 3-oxo-cis-hexadec-7-enoyl-CoA [peroxisome] + CoA [peroxisome] + 1.86259 prot_Q05493 [cytoplasm] → cis-tetradec-5-enoyl-CoA [peroxisome] + acetyl-CoA [peroxisome] | several | - | YALI0E18568g | -
acyl-CoA oxidase (cis-tetradec-5-enoyl-CoA) | cis-tetradec-5-enoyl-CoA [peroxisome] + oxygen [peroxisome] + 2.28537 prot_O74935 [cytoplasm] → trans-2,cis-5-tetradecadienoyl-CoA [peroxisome] + hydrogen peroxide [peroxisome] | several | - | YALI0F10857g | -
2-enoyl-CoA hydratase (3-hydroxy-cis-tetradec-5-enoyl-CoA) | trans-2,cis-5-tetradecadienoyl-CoA [peroxisome] + H2O [peroxisome] + 0.375386 prot_F2Z6I5 [cytoplasm] → (R)-3-hydroxy-cis-tetradec-5-enoyl-CoA [peroxisome] | several | - | YALI0E15378g | -
3-hydroxyacyl-CoA dehydrogenase (3-oxo-cis-tetradec-5-enoyl-CoA) | NAD [peroxisome] + (R)-3-hydroxy-cis-tetradec-5-enoyl-CoA [peroxisome] + 0.375386 prot_F2Z6I5 [cytoplasm] → H+_p+1 [peroxisome] + NADH [peroxisome] + 3-oxo-cis-tetradec-5-enoyl-CoA [peroxisome] | several | - | YALI0E15378g | -
acetyl-CoA C-acyltransferase (cis-dodec-3-enoyl-CoA) | 3-oxo-cis-tetradec-5-enoyl-CoA [peroxisome] + CoA [peroxisome] + 1.86259 prot_Q05493 [cytoplasm] → cis-dodec-3-enoyl-CoA [peroxisome] + acetyl-CoA [peroxisome] | several | - | YALI0E18568g | -
delta3,delta2-enoyl-CoA isomerase (cis-dodec-3-enoyl-CoA) | cis-dodec-3-enoyl-CoA [peroxisome] + 0.881071 prot_Q6CF43 [cytoplasm] → trans-dodec-2-enoyl-CoA [peroxisome] | several | - | YALI0B10406g | -
delta3,delta2-enoyl-CoA isomerase (trans-2,cis-5-tetradecadienoyl-CoA) | trans-2,cis-5-tetradecadienoyl-CoA [peroxisome] + 0.00182455 prot_Q6CF43 [cytoplasm] → trans-3,cis-5-tetradecadienoyl-CoA [peroxisome] | several | - | YALI0B10406g | -
delta(3,5)-delta(2,4)-dienoyl-CoA isomerase (trans-3,cis-5-tetradecadienoyl-CoA) | trans-3,cis-5-tetradecadienoyl-CoA [peroxisome] + 0.00182455 prot_Q6CF43 [cytoplasm] → trans-2,trans-4-tetradecadienoyl-CoA [peroxisome] | several | - | YALI0B10406g | -
acyl-CoA oxidase (cis-tetradec-5-enoyl-CoA) | cis-tetradec-5-enoyl-CoA + oxygen → trans-2,cis-5-tetradecadienoyl-CoA + hydrogen peroxide | peroxisome | - | YALI0D27654g | -
acyl-CoA oxidase (cis-tetradec-5-enoyl-CoA) | cis-tetradec-5-enoyl-CoA [peroxisome] + oxygen [peroxisome] + 2.34025 prot_F2Z630 [cytoplasm] → trans-2,cis-5-tetradecadienoyl-CoA [peroxisome] + hydrogen peroxide [peroxisome] | several | - | YALI0C23859g | -
acyl-CoA oxidase (cis-hexadec-7-enoyl-CoA) | cis-hexadec-7-enoyl-CoA + oxygen → trans-2,cis-7-hexadecadienoyl-CoA + hydrogen peroxide | peroxisome | - | YALI0D27654g | -
acyl-CoA oxidase (cis-hexadec-7-enoyl-CoA) | cis-hexadec-7-enoyl-CoA [peroxisome] + oxygen [peroxisome] + 2.90487 prot_F2Z630 [cytoplasm] → trans-2,cis-7-hexadecadienoyl-CoA [peroxisome] + hydrogen peroxide [peroxisome] | several | - | YALI0C23859g | -
acyl-CoA oxidase (oleoyl-CoA) | oleoyl-CoA + oxygen → trans-2,cis-9-octadecadienoyl-CoA + hydrogen peroxide | peroxisome | - | YALI0D27654g | -
acyl-CoA oxidase (oleoyl-CoA) | oleoyl-CoA [peroxisome] + oxygen [peroxisome] + 2.39529 prot_F2Z630 [cytoplasm] → trans-2,cis-9-octadecadienoyl-CoA [peroxisome] + hydrogen peroxide [peroxisome] | several | - | YALI0C23859g | -
fatty-acid--CoA ligase (arachidate), cell envelope | CoA [cell envelope] + arachidate [cell envelope] + ATP [cell envelope] + 0.824184 prot_Q6C8Q3 [cytoplasm] → AMP [cell envelope] + diphosphate [cell envelope] + icosanoyl-CoA [cell envelope] | several | - | YALI0D17864g | -
fatty-acid--CoA ligase (behenate), cell envelope | CoA [cell envelope] + behenate [cell envelope] + ATP [cell envelope] + 0.824184 prot_Q6C8Q3 [cytoplasm] → AMP [cell envelope] + diphosphate [cell envelope] + docosanoyl-CoA [cell envelope] | several | - | YALI0D17864g | -
fatty-acid--CoA ligase (lignoceric acid), cell envelope | CoA [cell envelope] + lignoceric acid [cell envelope] + ATP [cell envelope] + 0.824184 prot_Q6C8Q3 [cytoplasm] → AMP [cell envelope] + diphosphate [cell envelope] + tetracosanoyl-CoA [cell envelope] | several | - | YALI0D17864g | -
fatty-acid--CoA ligase (cerotic acid), cell envelope | CoA [cell envelope] + cerotic acid [cell envelope] + ATP [cell envelope] + 0.824184 prot_Q6C8Q3 [cytoplasm] → AMP [cell envelope] + diphosphate [cell envelope] + hexacosanoyl-CoA [cell envelope] | several | - | YALI0D17864g | -
fatty-acid--CoA ligase (behenate), ER membrane | ATP [endoplasmic reticulum membrane] + behenate [endoplasmic reticulum membrane] + CoA [endoplasmic reticulum membrane] + 0.824184 prot_Q6C8Q3 [cytoplasm] → docosanoyl-CoA [endoplasmic reticulum membrane] + AMP [endoplasmic reticulum membrane] + diphosphate [endoplasmic reticulum membrane] | several | - | YALI0D17864g | -
fatty-acid--CoA ligase (lignoceric acid), ER membrane | ATP [endoplasmic reticulum membrane] + lignoceric acid [endoplasmic reticulum membrane] + CoA [endoplasmic reticulum membrane] + 0.824184 prot_Q6C8Q3 [cytoplasm] → tetracosanoyl-CoA [endoplasmic reticulum membrane] + AMP [endoplasmic reticulum membrane] + diphosphate [endoplasmic reticulum membrane] | several | - | YALI0D17864g | -
fatty-acid--CoA ligase (cerotic acid), ER membrane | ATP [endoplasmic reticulum membrane] + cerotic acid [endoplasmic reticulum membrane] + CoA [endoplasmic reticulum membrane] + 0.824184 prot_Q6C8Q3 [cytoplasm] → hexacosanoyl-CoA [endoplasmic reticulum membrane] + AMP [endoplasmic reticulum membrane] + diphosphate [endoplasmic reticulum membrane] | several | - | YALI0D17864g | -
fatty-acid--CoA ligase (behenate), lipid particle | ATP [lipid particle] + behenate [lipid particle] + CoA [lipid particle] + 0.824184 prot_Q6C8Q3 [cytoplasm] → AMP [lipid particle] + docosanoyl-CoA [lipid particle] + diphosphate [lipid particle] | several | - | YALI0D17864g | -
fatty-acid--CoA ligase (lignoceric acid), lipid particle | ATP [lipid particle] + lignoceric acid [lipid particle] + CoA [lipid particle] + 0.824184 prot_Q6C8Q3 [cytoplasm] → AMP [lipid particle] + tetracosanoyl-CoA [lipid particle] + diphosphate [lipid particle] | several | - | YALI0D17864g | -
fatty-acid--CoA ligase (cerotic acid), lipid particle | ATP [lipid particle] + cerotic acid [lipid particle] + CoA [lipid particle] + 0.824184 prot_Q6C8Q3 [cytoplasm] → AMP [lipid particle] + hexacosanoyl-CoA [lipid particle] + diphosphate [lipid particle] | several | - | YALI0D17864g | -
acyl-CoA oxidase (octanoyl-CoA) | octanoyl-CoA [peroxisome] + oxygen [peroxisome] + 1.12581 prot_O74936 [cytoplasm] → trans-oct-2-enoyl-CoA [peroxisome] + hydrogen peroxide [peroxisome] | several | - | YALI0D24750g | -
2-enoyl-CoA hydratase (3-hydroxyoctanoyl-CoA) | trans-oct-2-enoyl-CoA [peroxisome] + H2O [peroxisome] + 1.93678 prot_F2Z6I5 [cytoplasm] → (R)-3-hydroxyoctanoyl-CoA [peroxisome] | several | - | YALI0E15378g | -
3-hydroxyacyl-CoA dehydrogenase (3-oxooctanoyl-CoA) | NAD [peroxisome] + (R)-3-hydroxyoctanoyl-CoA [peroxisome] + 2.12462 prot_F2Z6I5 [cytoplasm] → H+_p+1 [peroxisome] + NADH [peroxisome] + 3-oxooctanoyl-CoA [peroxisome] | several | - | YALI0E15378g | -
acetyl-CoA C-acyltransferase (hexanoyl-CoA) | 3-oxooctanoyl-CoA [peroxisome] + CoA [peroxisome] + 1.86259 prot_Q05493 [cytoplasm] → hexanoyl-CoA [peroxisome] + acetyl-CoA [peroxisome] | several | - | YALI0E18568g | -
acyl-CoA oxidase (hexanoyl-CoA) | hexanoyl-CoA [peroxisome] + oxygen [peroxisome] + 1.07851 prot_O74936 [cytoplasm] → trans-hex-2-enoyl-CoA [peroxisome] + hydrogen peroxide [peroxisome] | several | - | YALI0D24750g | -
2-enoyl-CoA hydratase (3-hydroxyhexanoyl-CoA) | trans-hex-2-enoyl-CoA [peroxisome] + H2O [peroxisome] + 1.88448 prot_F2Z6I5 [cytoplasm] → (R)-3-hydroxyhexanoyl-CoA [peroxisome] | several | - | YALI0E15378g | -
3-hydroxyacyl-CoA dehydrogenase (3-oxohexanoyl-CoA) | NAD [peroxisome] + (R)-3-hydroxyhexanoyl-CoA [peroxisome] + 2.76748 prot_F2Z6I5 [cytoplasm] → H+_p+1 [peroxisome] + NADH [peroxisome] + 3-oxohexanoyl-CoA [peroxisome] | several | - | YALI0E15378g | -
acetyl-CoA C-acyltransferase (butanoyl-CoA) | 3-oxohexanoyl-CoA [peroxisome] + CoA [peroxisome] + 1.86259 prot_Q05493 [cytoplasm] → butanoyl-CoA [peroxisome] + acetyl-CoA [peroxisome] | several | - | YALI0E18568g | -
acyl-CoA oxidase (butanoyl-CoA) | butanoyl-CoA [peroxisome] + oxygen [peroxisome] + 1.03391 prot_O74936 [cytoplasm] → trans-but-2-enoyl-CoA [peroxisome] + hydrogen peroxide [peroxisome] | several | - | YALI0D24750g | -
2-enoyl-CoA hydratase (3-hydroxybutanoyl-CoA) | trans-but-2-enoyl-CoA [peroxisome] + H2O [peroxisome] + 1.53565 prot_F2Z6I5 [cytoplasm] → (R)-3-hydroxybutanoyl-CoA [peroxisome] | several | - | YALI0E15378g | -
3-hydroxyacyl-CoA dehydrogenase (3-oxobutanoyl-CoA) | NAD [peroxisome] + (R)-3-hydroxybutanoyl-CoA [peroxisome] + 2.11097 prot_F2Z6I5 [cytoplasm] → H+_p+1 [peroxisome] + NADH [peroxisome] + acetoacetyl-CoA [peroxisome] | several | - | YALI0E15378g | -
acetyl-CoA C-acyltransferase (acetyl-CoA) | acetoacetyl-CoA [peroxisome] + CoA [peroxisome] + 0.808164 prot_Q05493 [cytoplasm] → 2 acetyl-CoA [peroxisome] | several | - | YALI0E18568g | -
acyl-CoA oxidase (butanoyl-CoA) | butanoyl-CoA + oxygen → trans-but-2-enoyl-CoA + hydrogen peroxide | peroxisome | - | YALI0D27654g | -
acyl-CoA oxidase (butanoyl-CoA) | butanoyl-CoA [peroxisome] + oxygen [peroxisome] + 2.17278 prot_F2Z630 [cytoplasm] → trans-but-2-enoyl-CoA [peroxisome] + hydrogen peroxide [peroxisome] | several | - | YALI0C23859g | -
acyl-CoA oxidase (hexanoyl-CoA) | hexanoyl-CoA + oxygen → trans-hex-2-enoyl-CoA + hydrogen peroxide | peroxisome | - | YALI0D27654g | -
acyl-CoA oxidase (hexanoyl-CoA) | hexanoyl-CoA [peroxisome] + oxygen [peroxisome] + 2.19518 prot_F2Z630 [cytoplasm] → trans-hex-2-enoyl-CoA [peroxisome] + hydrogen peroxide [peroxisome] | several | - | YALI0C23859g | -
acyl-CoA oxidase (octanoyl-CoA) | octanoyl-CoA + oxygen → trans-oct-2-enoyl-CoA + hydrogen peroxide | peroxisome | - | YALI0D27654g | -
acyl-CoA oxidase (octanoyl-CoA) | octanoyl-CoA [peroxisome] + oxygen [peroxisome] + 2.23341 prot_F2Z630 [cytoplasm] → trans-oct-2-enoyl-CoA [peroxisome] + hydrogen peroxide [peroxisome] | several | - | YALI0C23859g | -
glutaryl-CoA dehydrogenase | glutaryl-CoA [mitochondrion] + FAD [mitochondrion] + 0.954209 prot_Q6C0L1 [cytoplasm] → crotonoyl-CoA [mitochondrion] + CO2 [mitochondrion] + FADH2 [mitochondrion] | several | - | YALI0F23749g | -

Subsystem: Fatty acid degradation